A KEGG organism pathway
Organism: Aeromonas hydrophila ML09-119 (Prokaryotes > Bacteria > other Gammaproteobacteria > Aeromonas)
Projected from a reference pathway through KEGG orthologs, so not all of it need apply to this organism.

Reaction sequence 1:
Step 1: Pyruvate + Thiamin diphosphate => 2-(alpha-Hydroxyethyl)thiamine diphosphate. Pyruvate + Thiamin diphosphate <=> 2-(alpha-Hydroxyethyl)thiamine diphosphate + CO2 (R00014, EC 1.2.4.1). Catalysed by pyruvate dehydrogenase E1 component: aceE (AHML_20470).
Step 2: 2-(alpha-Hydroxyethyl)thiamine diphosphate + Enzyme N6-(lipoyl)lysine <=> [Dihydrolipoyllysine-residue acetyltransferase] S-acetyldihydrolipoyllysine + Thiamin diphosphate (R03270, EC 1.2.4.1). Catalysed by pyruvate dehydrogenase E1 component: aceE.
Step 3: [Dihydrolipoyllysine-residue acetyltransferase] S-acetyldihydrolipoyllysine <=> Acetyl-CoA + Enzyme N6-(dihydrolipoyl)lysine. Acetyl-CoA + Enzyme N6-(dihydrolipoyl)lysine <=> CoA + [Dihydrolipoyllysine-residue acetyltransferase] S-acetyldihydrolipoyllysine (R02569, EC 2.3.1.12). Catalysed by pyruvate dehydrogenase E2 component (dihydrolipoyllysine-residue acetyltransferase): AHML_20465.
Alternative to steps 1-3: Pyruvate => Acetyl-CoA. Pyruvate + CoA + NAD+ <=> Acetyl-CoA + CO2 + NADH + H+ (R00209, EC 1.2.1.104). Catalysed by pyruvate dehydrogenase E1 component: aceE; dihydrolipoyl dehydrogenase: AHML_20460; pyruvate dehydrogenase E2 component (dihydrolipoyllysine-residue acetyltransferase): AHML_20465. Alternatively: 2 Reduced ferredoxin + Acetyl-CoA + CO2 + 2 H+ <=> 2 Oxidized ferredoxin + Pyruvate + CoA (R01196, EC 1.2.7.1). Catalysed by pyruvate-ferredoxin/flavodoxin oxidoreductase: AHML_08315, AHML_17020. Alternatively: Pyruvate + CoA + Oxidized flavodoxin <=> Acetyl-CoA + CO2 + Reduced flavodoxin (R10866, EC 1.2.8.1). Catalysed by pyruvate-ferredoxin/flavodoxin oxidoreductase: AHML_08315, AHML_17020.
Step 4: Enzyme N6-(dihydrolipoyl)lysine <=> Enzyme N6-(lipoyl)lysine. Enzyme N6-(dihydrolipoyl)lysine + NAD+ <=> Enzyme N6-(lipoyl)lysine + NADH + H+ (R07618, EC 1.8.1.4). Catalysed by dihydrolipoyl dehydrogenase: AHML_20460.

Reaction sequence 2:
Step 1: Acetyl-CoA <=> Acetyl phosphate. Acetyl-CoA + Orthophosphate <=> CoA + Acetyl phosphate (R00230, EC 2.3.1.8). Catalysed by phosphate acetyltransferase: AHML_04510; putative phosphotransacetylase: AHML_07215.
Step 2: Acetyl phosphate <=> Acetate. ATP + Acetate <=> ADP + Acetyl phosphate (R00315, EC 2.7.2.1). Catalysed by acetate kinase: AHML_04515, AHML_18970.

Reaction sequence 3:
Step 1: Phosphoenolpyruvate + CO2 => Oxaloacetate. Orthophosphate + Oxaloacetate <=> H2O + Phosphoenolpyruvate + CO2 (R00345, EC 4.1.1.31). Catalysed by phosphoenolpyruvate carboxylase: AHML_03030.
Step 2: Oxaloacetate <=> (S)-Malate. (S)-Malate + NAD+ <=> Oxaloacetate + NADH + H+ (R00342, EC 1.1.1.37). Catalysed by malate dehydrogenase: AHML_03385.

Further reactions:
(S)-Malate <=> Pyruvate + CO2. (S)-Malate + NADP+ <=> Pyruvate + CO2 + NADPH + H+ (R00216, EC 1.1.1.40). Catalysed by malate dehydrogenase (oxaloacetate-decarboxylating)(NADP+): AHML_21880.
Pyruvate <=> Phosphoenolpyruvate. ATP + Pyruvate + H2O <=> AMP + Phosphoenolpyruvate + Orthophosphate (R00199, EC 2.7.9.2). Catalysed by pyruvate, water dikinase: AHML_14280.
Phosphoenolpyruvate => Pyruvate. ATP + Pyruvate <=> ADP + Phosphoenolpyruvate (R00200, EC 2.7.1.40). Catalysed by pyruvate kinase: AHML_00125, AHML_07320, AHML_16460.
Acetyl phosphate => Acetate. Acetyl phosphate + H2O <=> Acetate + Orthophosphate (R00317, EC 3.6.1.7). Catalysed by acylphosphatase: AHML_11780.
Acetyl-CoA + Formate <=> Pyruvate. Acetyl-CoA + Formate <=> CoA + Pyruvate (R00212, EC 2.3.1.54). Catalysed by formate C-acetyltransferase: AHML_10485.
Acetate <=> Acetyl adenylate. ATP + Acetate <=> Diphosphate + Acetyl adenylate (R00316, EC 6.2.1.1). Catalysed by acetyl-CoA synthetase: AHML_17870.
Acetyl adenylate <=> Acetyl-CoA. Acetyl adenylate + CoA <=> AMP + Acetyl-CoA (R00236, EC 6.2.1.1). Catalysed by acetyl-CoA synthetase: AHML_17870.
Acetyl-CoA => Acetoacetyl-CoA. 2 Acetyl-CoA <=> CoA + Acetoacetyl-CoA (R00238, EC 2.3.1.9). Catalysed by acetyl-CoA C-acetyltransferase: AHML_12330.
Acetyl-CoA => (S)-Malate. (S)-Malate + CoA <=> Acetyl-CoA + H2O + Glyoxylate (R00472, EC 2.3.3.9). Catalysed by malate synthase: AHML_15175.
(S)-Malate <=> Pyruvate. (S)-Malate + NAD+ <=> Pyruvate + CO2 + NADH + H+ (R00214, EC 1.1.1.38). Catalysed by malate dehydrogenase (oxaloacetate-decarboxylating): AHML_06570, AHML_06740, AHML_16495.
Acetyl-CoA => Malonyl-CoA. ATP + Acetyl-CoA + HCO3- <=> ADP + Orthophosphate + Malonyl-CoA (R00742, EC 6.4.1.2). Catalysed by acetyl-CoA carboxylase, biotin carboxylase subunit: AHML_17890; acetyl-CoA carboxylase carboxyl transferase subunit alpha: AHML_06330; acetyl-CoA carboxylase carboxyl transferase subunit beta: AHML_14200; acetyl-CoA carboxylase biotin carboxyl carrier protein: AHML_17885.
Acetyl-CoA => alpha-Isopropylmalate. alpha-Isopropylmalate + CoA <=> Acetyl-CoA + 3-Methyl-2-oxobutanoic acid + H2O (R01213, EC 2.3.3.13). Catalysed by 2-isopropylmalate synthase: AHML_14450, AHML_04475.
(R)-Lactate => Pyruvate. (R)-Lactate + Acceptor <=> Pyruvate + Reduced acceptor (R00297, EC 1.1.99.6). Catalysed by D-lactate dehydrogenase: AHML_13585.
(R)-Lactate <=> Pyruvate. (R)-Lactate + NAD+ <=> Pyruvate + NADH + H+ (R00704, EC 1.1.1.28). Catalysed by D-lactate dehydrogenase: AHML_21825.
Oxaloacetate <=> Phosphoenolpyruvate. ATP + Oxaloacetate <=> ADP + Phosphoenolpyruvate + CO2 (R00341, EC 4.1.1.49). Catalysed by phosphoenolpyruvate carboxykinase (ATP): AHML_02890.
Phosphoenolpyruvate => Pyruvate. Nucleoside triphosphate + Pyruvate <=> NDP + Phosphoenolpyruvate (R02320, EC 2.7.1.40). Catalysed by pyruvate kinase: AHML_00125, AHML_07320, AHML_16460.
(S)-Malate <=> Fumarate. (S)-Malate <=> Fumarate + H2O (R01082, EC 4.2.1.2). Catalysed by fumarate hydratase, class I: AHML_10795; fumarate hydratase, class II: fumC (AHML_17610).
Fumarate => Succinate. Quinone + Succinate <=> Hydroquinone + Fumarate (R02164, EC 1.3.5.1). Catalysed by succinate dehydrogenase flavoprotein subunit: AHML_17190; succinate dehydrogenase iron-sulfur subunit: AHML_17195; succinate dehydrogenase subunit C: AHML_17200; succinate dehydrogenase subunit D: AHML_17205.
Acetaldehyde <=> Acetyl-CoA. Acetaldehyde + CoA + NAD+ <=> Acetyl-CoA + NADH + H+ (R00228, EC 1.2.1.10). Catalysed by acetaldehyde dehydrogenase (acetylating): AHML_07245; acetaldehyde dehydrogenase / alcohol dehydrogenase: AHML_13890.
Acetaldehyde <=> Acetate. Acetaldehyde + NADP+ + H2O <=> Acetate + NADPH + H+ (R00711, EC 1.2.1.-). Catalysed by aldehyde dehydrogenase: AHML_06595.
Ethanol <=> Acetaldehyde. Ethanol + NAD+ <=> Acetaldehyde + NADH + H+ (R00754, EC 1.1.1.1). Catalysed by S-(hydroxymethyl)glutathione dehydrogenase / alcohol dehydrogenase: AHML_01070; acetaldehyde dehydrogenase / alcohol dehydrogenase: AHML_13890; alcohol dehydrogenase: AHML_08140.
(R)-S-Lactoylglutathione => (R)-Lactate. (R)-S-Lactoylglutathione + H2O <=> Glutathione + (R)-Lactate (R01736, EC 3.1.2.6). Catalysed by hydroxyacylglutathione hydrolase: AHML_08660, AHML_11820.
Methylglyoxal => (R)-Lactate. (R)-Lactate <=> Methylglyoxal + H2O (R09796, EC 4.2.1.130). Catalysed by D-lactate dehydratase / protein deglycase: AHML_16790.
(R)-S-Lactoylglutathione <=> Methylglyoxal. (R)-S-Lactoylglutathione <=> Glutathione + Methylglyoxal (R02530, EC 4.4.1.5). Catalysed by lactoylglutathione lyase: AHML_13620, AHML_14010, AHML_21005.

This pathway is Pyruvate metabolism - Aeromonas hydrophila ML09-119.
KEGG pathway ahy00620
Class: Metabolism > Carbohydrate metabolism

Modules complete in this genome:
Phosphate acetyltransferase-acetate kinase pathway, acetyl-CoA => acetate (M00579)
CAM (Crassulacean acid metabolism), dark (M00168)
Pyruvate oxidation, pyruvate => acetyl-CoA (M00307)
